Histidine metabolism in Achromobacter xylosoxidans
Subsystem of Achromobacter xylosoxidans GCF_002192705.1 (cristalzucsd/Achromobacter_xylosoxidans), a genome-scale metabolic model of Achromobacter xylosoxidans. It holds 14 reactions and 18 genes.
The model file names no subsystems; reactions are grouped by the subsystem or pathway that their identifiers have in BiGG, VMH, KEGG or MetaCyc, so a group may be only a fragment of its pathway.

1. Phosphoribosylpyrophosphate synthetase, EC 2.7.6.1
   Alpha-D-Ribose 5-phosphate + ATP <=> H+ + 5-Phospho-alpha-D-ribose 1-diphosphate + AMP  (cytoplasm)
   Genes: I6I48_RS00155 [WP_006227587.1]
   MetaNetX MNXR103215

2. ATP phosphoribosyltransferase, EC 2.4.2.17
   ATP + 5-Phospho-alpha-D-ribose 1-diphosphate => 1-(5-Phosphoribosyl)-ATP + Diphosphate  (cytoplasm)
   Genes: G_WP_088143713__46__1 [WP_088143713.1] and G_WP_088139594__46__1 [WP_088139594.1]
   Rhea 18476, 18475; KEGG R01071; MetaNetX MNXR96132

3. Phosphoribosyl-ATP pyrophosphatase, EC 3.6.1.31
   1-(5-Phosphoribosyl)-ATP + H2O => 1-(5-Phosphoribosyl)-AMP + H+ + Diphosphate  (cytoplasm)
   Genes: G_WP_088143706__46__1 [WP_088143706.1]
   Rhea 22829, 22828; KEGG R04035; MetaNetX MNXR103155

4. Phosphoribosyl-AMP cyclohydrolase, EC 3.5.4.19
   1-(5-Phosphoribosyl)-AMP + H2O => 1-(5-Phosphoribosyl)-5-[(5-phosphoribosylamino)methylideneamino]imidazole-4-carboxamide  (cytoplasm)
   Genes: G_WP_088153902__46__1 [WP_088153902.1]
   Rhea 20049, 20050; KEGG R04037; MetaNetX MNXR103154

5. 1-(5-phosphoribosyl)-5-[(5-phosphoribosylamino)methylideneamino)imidazole-4-carboxamide isomerase, EC 5.3.1.16
   1-(5-Phosphoribosyl)-5-[(5-phosphoribosylamino)methylideneamino]imidazole-4-carboxamide <=> 5-[(5-phospho-1-deoxyribulos-1-ylamino)methylideneamino]-1-(5-phosphoribosyl)imidazole-4-carboxamide  (cytoplasm)
   Genes: G_WP_006224535__46__1 [WP_006224535.1]
   Rhea 15471, 15472; KEGG R04640; MetaNetX MNXR103169

6. Imidazole-glycerol-3-phosphate synthase, EC 4.1.3.-, 2.4.2.-
   L-Glutamine + 5-[(5-phospho-1-deoxyribulos-1-ylamino)methylideneamino]-1-(5-phosphoribosyl)imidazole-4-carboxamide => H+ + 5-Amino-1-(5-Phospho-D-ribosyl)imidazole-4-carboxamide + D-erythro-1-(Imidazol-4-yl)glycerol 3-phosphate + L-Glutamate  (cytoplasm)
   Genes: G_WP_088153906__46__1 [WP_088153906.1] and G_WP_088153904__46__1 [WP_088153904.1]
   Rhea 24796, 24794; KEGG R04558; MetaNetX MNXR100811

7. Imidazoleglycerol-phosphate dehydratase, EC 4.2.1.19
   D-erythro-1-(Imidazol-4-yl)glycerol 3-phosphate => 3-(Imidazol-4-yl)-2-oxopropyl phosphate + H2O  (cytoplasm)
   Genes: G_WP_013390948__46__1 [WP_013390948.1]
   Rhea 11041, 11043; KEGG R03457; MetaNetX MNXR100813

8. Histidinol-phosphate transaminase, EC 2.6.1.9
   L-Glutamate + 3-(Imidazol-4-yl)-2-oxopropyl phosphate => 2-Oxoglutarate + L-Histidinol phosphate  (cytoplasm)
   Genes: G_WP_088153908__46__1 [WP_088153908.1] or G_WP_088155967__46__1 [WP_088155967.1]
   Rhea 23747, 23745; KEGG R03243; MetaNetX MNXR95852

9. Histidinol-phosphatase, EC 3.1.3.15
   L-Histidinol phosphate + H2O => Phosphate + L-Histidinol  (cytoplasm)
   Genes: G_WP_088138527__46__1 [WP_088138527.1] or G_WP_088157130__46__1 [WP_088157130.1]
   Rhea 14466, 14467; KEGG R03013; MetaNetX MNXR100642

10. Histidinol dehydrogenase, EC 1.1.1.23
   2 NAD+ + H2O + L-Histidinol => 3 H+ + L-Histidine + 2 NADH  (cytoplasm)
   Genes: G_WP_088143712__46__1 [WP_088143712.1]
   Rhea 20641, 20642; KEGG R01158; MetaNetX MNXR100587

11. Histidase r, EC 4.3.1.3
   L-Histidine => Ammonium + Urocanate  (cytoplasm)
   Genes: G_WP_088155255__46__1 [WP_088155255.1]

12. Urocanase, EC 4.2.1.49
   H2O + Urocanate => 4-Imidazolone-5-propanoate  (cytoplasm)
   Genes: G_WP_088155257__46__1 [WP_088155257.1]

13. 4 Imidazolone 5 propanoate propionase
   H2O + 4-Imidazolone-5-propanoate => N-Formimino-L-glutamate  (cytoplasm)
   Genes: G_WP_088143782__46__1 [WP_088143782.1]

14. N Formimino L glutamate formiminohydrolase
   H2O + N-Formimino-L-glutamate => L-Glutamate + Formamide  (cytoplasm)
   Genes: G_WP_088158238__46__1 [WP_088158238.1]

Genes: G_WP_088143712__46__1, G_WP_013390948__46__1, I6I48_RS00155, G_WP_088143706__46__1, G_WP_088153902__46__1, G_WP_088153908__46__1, G_WP_088155967__46__1, G_WP_088138527__46__1, G_WP_088157130__46__1, G_WP_088155255__46__1, G_WP_088158238__46__1, G_WP_006224535__46__1, G_WP_088155257__46__1, G_WP_088153906__46__1, G_WP_088153904__46__1, G_WP_088143782__46__1, G_WP_088143713__46__1, G_WP_088139594__46__1